seleno-amino acid detoxification and volatilization I in an organism or community that the file does not name
Subsystem of C_acetobutylicum (DriesClose/Validation-PaRMMoSaHN), a genome-scale metabolic model of an organism or community that the file does not name. It holds 4 reactions and 5 genes.

reaction | equation | compartment | EC | gene rule | PMID
rxn00456_c0: L-methionine methanethiol-lyase (deaminating;2-oxobutanoate-forming) | H2O + L-Methionine => NH3 + MTTL + 2-Oxobutyrate | cytosol | 4.4.1.11 | BCPNCO_00570 or BCPNCO_02180 or BCPNCO_02185 or BCPNCO_04915 or BCPNCO_14250 | -
rxn03263_c0: Selenomethionine methanethiol-lyase (deaminating) | H2O + Selenomethionine <=> NH3 + 2-Oxobutyrate + Methaneselenol | cytosol | 4.4.1.1, 4.2.1.15 | BCPNCO_00570 or BCPNCO_02180 or BCPNCO_02185 or BCPNCO_04915 or BCPNCO_14250 | -
rxn14359_c0: L-methionine methanethiol-lyase | L-Methionine <=> MTTL + 2-Aminobut-2-enoate | cytosol | 4.4.1.11 | BCPNCO_00570 or BCPNCO_02180 or BCPNCO_02185 or BCPNCO_04915 or BCPNCO_14250 | -
rxn14167_c0: 2-Aminobut-2-enoate aminohydrolase (spontaneous) | H2O + 2-Aminobut-2-enoate => NH3 + 2-Oxobutyrate | cytosol | 4.4.1.1, 4.2.1.15 | BCPNCO_00570 or BCPNCO_02180 or BCPNCO_02185 or BCPNCO_04915 or BCPNCO_14250 | -